Beta oxidation of even-chain fatty acids (peroxisomal) in Homo sapiens
Subsystem of blankName (saracardoso/Metabolic_Models), a genome-scale metabolic model of Homo sapiens. It holds 50 reactions and 9 genes.

reaction | equation | compartment | EC | gene rule | PMID
MAR03053 | 12,15,18,21-tetracosatetraenoyl-CoA + 11 CoA + 11 H2O + 11 NAD+ + 7 O2 => 12 acetyl-CoA + 11 H+ + 7 H2O2 + 11 NADH | peroxisome | - | - | - Closed in the default model.
MAR03054 | (9Z,12Z,15Z,18Z,21Z)-tetracosapentaenoyl-CoA + 11 CoA + 11 H2O + 11 NAD+ + 6 O2 => 12 acetyl-CoA + 11 H+ + 6 H2O2 + 11 NADH | peroxisome | - | - | - Closed in the default model.
MAR03055 | (9Z,12Z,15Z,18Z)-tetracosatetraenoyl-CoA + 11 CoA + 11 H2O + 11 NAD+ + 11 O2 => 12 acetyl-CoA + 3 H+ + 11 H2O2 + 11 NADH | peroxisome | - | - | - Closed in the default model.
MAR03057 | hexacosanoyl-CoA + O2 => (2E)-hexacosenoyl-CoA + H2O2 | peroxisome | 1.3.3.6 | ACOX3 or ACOX1 | 7876265, 17458872
MAR03058 | (2E)-hexacosenoyl-CoA + H2O => 3-hydroxyhexacosanoyl-CoA | peroxisome | 4.2.1.17 | HADHA and EHHADH and ECI1 and ECI2 | 16385454, 8902629, 9089413
MAR03059 | 3-hydroxyhexacosanoyl-CoA + NAD+ => 3-oxohexacosanoyl-CoA + H+ + NADH | peroxisome | 1.1.1.35, 1.1.1.211 | ACAA1 and EHHADH and HSD17B4 | 16385454, 8902629, 9089413
MAR03060 | 3-oxohexacosanoyl-CoA + CoA => acetyl-CoA + tetracosanoyl-CoA | peroxisome | 2.3.1.16 | ACAA1 and MYO5B | 1679347
MAR03062 | O2 + tetracosanoyl-CoA => (2E)-tetracosenoyl-CoA + H2O2 | peroxisome | 1.3.3.6 | ACOX3 or ACOX1 | -
MAR03063 | (2E)-tetracosenoyl-CoA + H2O => 3-hydroxytetracosanoyl-CoA | peroxisome | 4.2.1.17 | HADHA and EHHADH and ECI1 and ECI2 | -
MAR03064 | 3-hydroxytetracosanoyl-CoA + NAD+ => 3-oxotetracosanoyl-CoA + H+ + NADH | peroxisome | 1.1.1.35, 1.1.1.211 | ACAA1 and EHHADH and HSD17B4 | -
MAR03065 | 3-oxotetracosanoyl-CoA + CoA => acetyl-CoA + docosanoyl-CoA | peroxisome | 2.3.1.16 | ACAA1 and MYO5B | -
MAR03066 | docosanoyl-CoA + O2 => (2E)-docosenoyl-CoA + H2O2 | peroxisome | 1.3.3.6 | ACOX3 or ACOX1 | -
MAR03067 | (2E)-docosenoyl-CoA + H2O => 3-hydroxydocosanoyl-CoA | peroxisome | 4.2.1.17 | HADHA and EHHADH and ECI1 and ECI2 | -
MAR03068 | 3-hydroxydocosanoyl-CoA + NAD+ => 3-oxodocosanoyl-CoA + H+ + NADH | peroxisome | 1.1.1.35, 1.1.1.211 | ACAA1 and EHHADH and HSD17B4 | -
MAR03069 | 3-oxodocosanoyl-CoA + CoA => acetyl-CoA + eicosanoyl-CoA | peroxisome | 2.3.1.16 | ACAA1 and MYO5B | -
MAR03070 | eicosanoyl-CoA + O2 => (2E)-eicosenoyl-CoA + H2O2 | peroxisome | 1.3.3.6 | ACOX3 or ACOX1 | -
MAR03071 | (2E)-eicosenoyl-CoA + H2O => 3-hydroxyeicosanoyl-CoA | peroxisome | 4.2.1.17 | HADHA and EHHADH and ECI1 and ECI2 | -
MAR03072 | 3-hydroxyeicosanoyl-CoA + NAD+ => 3-oxoeicosanoyl-CoA + H+ + NADH | peroxisome | 1.1.1.35, 1.1.1.211 | ACAA1 and EHHADH and HSD17B4 | -
MAR03073 | 3-oxoeicosanoyl-CoA + CoA => acetyl-CoA + stearoyl-CoA | peroxisome | 2.3.1.16 | ACAA1 and MYO5B | -
MAR03074 | O2 + stearoyl-CoA => (2E)-octadecenoyl-CoA + H2O2 | peroxisome | 1.3.3.6 | ACOX3 or ACOX1 | -
MAR03075 | (2E)-octadecenoyl-CoA + H2O => 3-hydroxyoctadecanoyl-CoA | peroxisome | 4.2.1.17 | HADHA and EHHADH and ECI1 and ECI2 | -
MAR03076 | 3-hydroxyoctadecanoyl-CoA + NAD+ => 3-oxooctadecanoyl-CoA + H+ + NADH | peroxisome | 1.1.1.35, 1.1.1.211 | ACAA1 and EHHADH and HSD17B4 | -
MAR03077 | 3-oxooctadecanoyl-CoA + CoA => acetyl-CoA + palmitoyl-CoA | peroxisome | 2.3.1.16 | ACAA1 and MYO5B | -
MAR03078 | O2 + palmitoyl-CoA => (2E)-hexadecenoyl-CoA + H2O2 | peroxisome | 1.3.3.6 | ACOX3 or ACOX1 | 17603022, 6240978, 7876265 Closed in the default model.
MAR03079 | (2E)-hexadecenoyl-CoA + H2O => (S)-3-hydroxyhexadecanoyl-CoA | peroxisome | 4.2.1.17 | HADHA and EHHADH and ECI1 and ECI2 | 8012501, 8188243
MAR03080 | (S)-3-hydroxyhexadecanoyl-CoA + NAD+ => 3-oxopalmitoyl-CoA + H+ + NADH | peroxisome | 1.1.1.35, 1.1.1.211 | ACAA1 and EHHADH and HSD17B4 | 10231530, 10329704, 1550553, 1651711, 7150615, 8188243, 8687463, 9553139
MAR03081 | 3-oxopalmitoyl-CoA + CoA => acetyl-CoA + myristoyl-CoA | peroxisome | 2.3.1.16 | ACAA1 and MYO5B | 10706581, 1121274, 1679347, 3194209, 6378901, 8241273
MAR03082 | myristoyl-CoA + O2 => (2E)-tetradecenoyl-CoA + H2O2 | peroxisome | 1.3.3.6 | ACOX3 or ACOX1 | 17603022, 6240978, 7876265
MAR03083 | (2E)-tetradecenoyl-CoA + H2O => (S)-3-hydroxytetradecanoyl-CoA | peroxisome | 4.2.1.17 | HADHA and EHHADH and ECI1 and ECI2 | 8012501, 8188243
MAR03084 | (S)-3-hydroxytetradecanoyl-CoA + NAD+ => 3-oxotetradecanoyl-CoA + H+ + NADH | peroxisome | 1.1.1.35, 1.1.1.211 | ACAA1 and EHHADH and HSD17B4 | 10231530, 10329704, 1550553, 1651711, 7150615, 8188243, 8687463, 9553139
MAR03085 | 3-oxotetradecanoyl-CoA + CoA => acetyl-CoA + lauroyl-CoA | peroxisome | 2.3.1.16 | ACAA1 and MYO5B | 1121274, 1679347, 3194209, 6378901, 8241273
MAR03086 | lauroyl-CoA + O2 => (2E)-dodecenoyl-CoA + H2O2 | peroxisome | 1.3.3.6 | ACOX3 or ACOX1 | 17603022, 6240978, 7876265 Closed in the default model.
MAR03087 | (2E)-dodecenoyl-CoA + H2O => (S)-3-hydroxydodecanoyl-CoA | peroxisome | 4.2.1.17 | HADHA and EHHADH and ECI1 and ECI2 | 8012501, 8188243
MAR03088 | (S)-3-hydroxydodecanoyl-CoA + NAD+ => 3-oxododecanoyl-CoA + H+ + NADH | peroxisome | 1.1.1.35, 1.1.1.211 | ACAA1 and EHHADH and HSD17B4 | 10231530, 10329704, 1550553, 1651711, 7150615, 8188243, 8687463, 9553139
MAR03089 | 3-oxododecanoyl-CoA + CoA => acetyl-CoA + decanoyl-CoA | peroxisome | 2.3.1.16 | ACAA1 and MYO5B | 1121274, 1679347, 3194209, 6378901, 8241273
MAR03090 | decanoyl-CoA + O2 => (2E)-decenoyl-CoA + H2O2 | peroxisome | 1.3.3.6 | ACOX3 or ACOX1 | 17603022, 6240978, 7876265 Closed in the default model.
MAR03091 | (2E)-decenoyl-CoA + H2O => (S)-hydroxydecanoyl-CoA | peroxisome | 4.2.1.17 | HADHA and EHHADH and ECI1 and ECI2 | 8012501, 8188243
MAR03092 | (S)-hydroxydecanoyl-CoA + NAD+ => 3-oxodecanoyl-CoA + H+ + NADH | peroxisome | 1.1.1.35, 1.1.1.211 | ACAA1 and EHHADH and HSD17B4 | 10231530, 10329704, 1550553, 1651711, 7150615, 8188243, 8687463, 9553139
MAR03093 | 3-oxodecanoyl-CoA + CoA => acetyl-CoA + octanoyl-CoA | peroxisome | 2.3.1.16 | ACAA1 and MYO5B | 1121274, 1679347, 3194209, 6378901, 8241273
MAR03094 | O2 + octanoyl-CoA => (2E)-octenoyl-CoA + H2O2 | peroxisome | 1.3.3.6 | ACOX3 or ACOX1 | 13295225, 3597357
MAR03095 | (2E)-octenoyl-CoA + H2O => (S)-hydroxyoctanoyl-CoA | peroxisome | 4.2.1.17 | HADHA and EHHADH and ECI1 and ECI2 | 8012501, 8188243, 13295248
MAR03096 | (S)-hydroxyoctanoyl-CoA + NAD+ => 3-oxooctanoyl-CoA + H+ + NADH | peroxisome | 1.1.1.35, 1.1.1.211 | ACAA1 and EHHADH and HSD17B4 | 10231530, 10329704, 1550553, 1651711, 7150615, 8188243, 8687463, 9553139, 8687463
MAR03097 | 3-oxooctanoyl-CoA + CoA => acetyl-CoA + hexanoyl-CoA | peroxisome | 2.3.1.16 | ACAA1 and MYO5B | 1121274, 1679347, 3194209, 6378901, 8241273, 1550553
MAR03098 | hexanoyl-CoA + O2 => (2E)-hexenoyl-CoA + H2O2 | peroxisome | 1.3.3.6 | ACOX3 or ACOX1 | 13295225, 3597357
MAR03099 | (2E)-hexenoyl-CoA + H2O => (S)-hydroxyhexanoyl-CoA | peroxisome | 4.2.1.17 | HADHA and EHHADH and ECI1 and ECI2 | 8012501, 8188243
MAR03100 | (S)-hydroxyhexanoyl-CoA + NAD+ => 3-oxohexanoyl-CoA + H+ + NADH | peroxisome | 1.1.1.35, 1.1.1.211 | ACAA1 and EHHADH and HSD17B4 | 10231530, 10329704, 1550553, 1651711, 7150615, 8188243, 8687463, 9553139, 8687463
MAR03101 | 3-oxohexanoyl-CoA + CoA => acetyl-CoA + butyryl-CoA | peroxisome | 2.3.1.16 | ACAA1 and MYO5B | 10806397, 1121274, 1679347, 1735445, 1979337, 2048733, 3194209, 6378901, 8241273, 1550553
MAR03102 | butyryl-CoA + O2 => crotonyl-CoA + H2O2 | peroxisome | 1.3.3.6 | ACOX3 or ACOX1 | 13295225, 3597357
MAR03103 | crotonyl-CoA + H2O => (S)-3-hydroxybutyryl-CoA | peroxisome | 4.2.1.17 | HADHA and EHHADH and ECI1 and ECI2 | 1735445, 8012501, 8188243, 13295248
MAR03104 | (S)-3-hydroxybutyryl-CoA + NAD+ => acetoacetyl-CoA + H+ + NADH | peroxisome | 1.1.1.35, 1.1.1.211 | ACAA1 and EHHADH and HSD17B4 | 10231530, 10329704, 1651711, 1735445, 6773478, 7150615, 8188243, 8687463, 9553139, 8687463, 10231530

Genes: ACOX3, ACOX1, HADHA, EHHADH, ECI1, ECI2, ACAA1, HSD17B4, MYO5B